One subsystem of blankName (saracardoso/Metabolic_Models), a genome-scale metabolic model of Homo sapiens: 4034 reactions and 586 genes (part 13 of 20).

2414. MAR09795
   tridecylic acid [lysosome] → tridecylic acid [cytosol] Closed in the default model.

2415. MAR00194
   ATP [cytosol] + H2O [cytosol] + tridecylic acid [cytosol] → ADP [cytosol] + H+ [cytosol] + Pi [cytosol] + tridecylic acid [extracellular]
   Genes: ABCA1

2416. MAR00191
   tridecylic acid [extracellular] → tridecylic acid [cytosol]
   Genes: SLC27A6 or FABP3 or SLC27A1 or CD36 or SLC27A3 or FABP2 or FABP1 or FABP7 or FABP5 or SLC27A4 or FABP6 or FABP4 or FABP12 or FABP9 Closed in the default model.

2417. MAR09796
   ximenic acid [lysosome] → ximenic acid [cytosol] Closed in the default model.

2418. MAR00347
   ATP [cytosol] + H2O [cytosol] + ximenic acid [cytosol] → ADP [cytosol] + H+ [cytosol] + Pi [cytosol] + ximenic acid [extracellular]
   Genes: ABCA1 Closed in the default model.

2419. MAR00344
   ximenic acid [extracellular] → ximenic acid [cytosol]
   Genes: SLC27A6 or FABP3 or SLC27A1 or CD36 or SLC27A3 or FABP2 or FABP1 or FABP7 or FABP5 or SLC27A4 or FABP6 or FABP4 or FABP12 or FABP9

2420. MAR00731
   ceramide pool [cytosol] → ceramide pool [Golgi apparatus]
   Genes: CERT1

2421. MAR00732
   CoA [cytosol] ⇌ CoA [Golgi apparatus]

2422. MAR00918
   UDP-galactose [cytosol] + UMP [Golgi apparatus] ⇌ UDP-galactose [Golgi apparatus] + UMP [cytosol]
   Genes: SLC35A3 or SLC35D2 or SLC35B4 or SLC35D2-HSD17B3

2423. MAR07715
   UMP [cytosol] ⇌ UMP [lysosome]

2424. MAR07204
   UDP-glucuronate [cytosol] + UMP [Golgi apparatus] ⇌ UDP-glucuronate [Golgi apparatus] + UMP [cytosol]

2425. MAR07433
   UDP-N-acetyl-D-galactosamine [cytosol] + UMP [Golgi apparatus] ⇌ UDP-N-acetyl-D-galactosamine [Golgi apparatus] + UMP [cytosol]
   Genes: SLC35A2

2426. MAR07434
   UDP-N-acetylglucosamine [cytosol] + UMP [Golgi apparatus] ⇌ UDP-N-acetylglucosamine [Golgi apparatus] + UMP [cytosol]
   Genes: SLC35D2 or SLC35D2-HSD17B3

2427. MAR04879
   UDP-glucose [cytosol] + UMP [endoplasmic reticulum] ⇌ UDP-glucose [endoplasmic reticulum] + UMP [cytosol]
   Evidence: PMID 9759482

2428. MAR04880
   UDP-glucuronate [cytosol] + UMP [endoplasmic reticulum] ⇌ UDP-glucuronate [endoplasmic reticulum] + UMP [cytosol]
   Genes: SLC35D1
   Evidence: PMID 9759482

2429. MAR08859
   UMP [cytosol] → UMP [endoplasmic reticulum] Closed in the default model.

2430. MAR04881
   UDP-N-acetylglucosamine [cytosol] + UMP [endoplasmic reticulum] → UDP-N-acetylglucosamine [endoplasmic reticulum] + UMP [cytosol]
   Genes: SLC35D2 or SLC35D2-HSD17B3
   Evidence: PMID 12759756, 17466261, 9759482

2431. MAR06385
   UDP-galactose [cytosol] + UMP [endoplasmic reticulum] → UDP-galactose [endoplasmic reticulum] + UMP [cytosol]
   Genes: SLC35A2
   Evidence: PMID 12759756

2432. MAR04892
   H2O [cytosol] ⇌ H2O [Golgi apparatus]

2433. MAR04955
   disialyl-T antigen [Golgi apparatus] → disialyl-T antigen [cytosol] Closed in the default model.

2434. MAR07173
   disialyl-T antigen [cytosol] → disialyl-T antigen [extracellular] Closed in the default model.

2435. MAR07201
   Xyl-L-Ser-[protein] [endoplasmic reticulum] → Xyl-L-Ser-[protein] [Golgi apparatus]

2436. MAR07431
   [protein]-L-serine [cytosol] → [protein]-L-serine [Golgi apparatus] Closed in the default model.

2437. MAR07437
   sialyl-Tn antigen [Golgi apparatus] → sialyl-Tn antigen [cytosol] Closed in the default model.

2438. MAR07184
   sialyl-Tn antigen [cytosol] → sialyl-Tn antigen [extracellular] Closed in the default model.

2439. MAR07693
   CMP [Golgi apparatus] + CMP-N-acetylneuraminate [cytosol] ⇌ CMP [cytosol] + CMP-N-acetylneuraminate [Golgi apparatus]
   Genes: SLC35A1

2440. MAR07740
   PAPS [cytosol] ⇌ PAPS [Golgi apparatus]
   Genes: SLC35B2

2441. MAR07743
   GDP [cytosol] + H+ [cytosol] ⇌ GDP [Golgi apparatus] + H+ [Golgi apparatus]
   Genes: KPNA6 or XPO7 or XPO6

2442. MAR07793
   H+ [cytosol] → H+ [Golgi apparatus] Closed in the default model.

2443. MAR08084
   cGMP [cytosol] → cGMP [Golgi apparatus] Closed in the default model.

2444. MAR08086
   cAMP [cytosol] → cAMP [Golgi apparatus] Closed in the default model.

2445. MAR08153
   gal-glcnac-gal-globoside [cytosol] → gal-glcnac-gal-globoside [Golgi apparatus] Closed in the default model.

2446. MAR08157
   sialyl(1,3)-sialyl(2,6)-galactosylgloboside [cytosol] → sialyl(1,3)-sialyl(2,6)-galactosylgloboside [Golgi apparatus] Closed in the default model.

2447. MAR08160
   sialyl(2,3)-sialyl(2,6)-galactosylgloboside [cytosol] → sialyl(2,3)-sialyl(2,6)-galactosylgloboside [Golgi apparatus] Closed in the default model.

2448. MAR08163
   disialylgalactosylgloboside [cytosol] ⇌ disialylgalactosylgloboside [Golgi apparatus]

2449. MAR08195
   beta-GalNAc-globoside [cytosol] → beta-GalNAc-globoside [Golgi apparatus] Closed in the default model.

2450. MAR08199
   alpha-GalNAc-globoside [cytosol] ⇌ alpha-GalNAc-globoside [Golgi apparatus]

2451. MAR08205
   D-galactosyl-N-acylsphingosine [cytosol] ⇌ D-galactosyl-N-acylsphingosine [Golgi apparatus]

2452. MAR08207
   sulfatide galactocerebroside [cytosol] ⇌ sulfatide galactocerebroside [Golgi apparatus]

2453. MAR08213
   digalactosylceramidesulfate [cytosol] → digalactosylceramidesulfate [Golgi apparatus] Closed in the default model.

2454. MAR08215
   digalactosylceramide [cytosol] → digalactosylceramide [Golgi apparatus] Closed in the default model.

2455. MAR08222
   fucosyl-galactosylgloboside [cytosol] → fucosyl-galactosylgloboside [Golgi apparatus] Closed in the default model.

2456. MAR08230
   9-O-acetylated-GD3 [cytosol] ⇌ 9-O-acetylated-GD3 [Golgi apparatus]

2457. MAR08232
   9-O-acetylated-GT3 [cytosol] ⇌ 9-O-acetylated-GT3 [Golgi apparatus]

2458. MAR08241
   SM pool [cytosol] ⇌ SM pool [Golgi apparatus]

2459. Vesicle Transport of Sphingomyelin from Golgi to Extracellular
   SM pool [Golgi apparatus] → SM pool [extracellular] Closed in the default model.

2460. Endocytosis of Sphingomyelin
   ATP [lysosome] + H2O [lysosome] + SM pool [extracellular] → ADP [lysosome] + H+ [lysosome] + Pi [lysosome] + SM pool [lysosome] Closed in the default model.

2461. MAR08252
   galgalgalthcrm heparan sulfate [cytosol] → galgalgalthcrm heparan sulfate [Golgi apparatus] Closed in the default model.

2462. MAR08265
   fucacgalfucgalacglcgalgluside heparan sulfate [cytosol] ⇌ fucacgalfucgalacglcgalgluside heparan sulfate [Golgi apparatus]

2463. MAR08269
   fucgalfucgalacglcgalgluside heparan sulfate [cytosol] ⇌ fucgalfucgalacglcgalgluside heparan sulfate [Golgi apparatus]

2464. MAR08272
   glycolipid [cytosol] ⇌ glycolipid [Golgi apparatus]

2465. MAR08282
   galfuc12gal14acglcgalgluside heparan sulfate [cytosol] → galfuc12gal14acglcgalgluside heparan sulfate [Golgi apparatus] Closed in the default model.

2466. MAR08289
   type III A glycolipid [cytosol] → type III A glycolipid [Golgi apparatus] Closed in the default model.

2467. MAR08296
   type IIIAb [cytosol] → type IIIAb [Golgi apparatus] Closed in the default model.

2468. MAR08299
   galfucgalacglcgal14acglcgalgluside heparan sulfate [cytosol] → galfucgalacglcgal14acglcgalgluside heparan sulfate [Golgi apparatus] Closed in the default model.

2469. Blood Group Intracellular Transport, EC 3.2.1.23
   galfucgalacglcgal14acglcgalgluside heparan sulfate [Golgi apparatus] → G00083 [cytosol] Closed in the default model.

2470. MAR09646
   G00083 [cytosol] → G00083 [extracellular] Closed in the default model.

2471. MAR08303
   galgalfucfucgalacglcgalacglcgal14acglcgalgluside heparan sulfate [cytosol] → galgalfucfucgalacglcgalacglcgal14acglcgalgluside heparan sulfate [Golgi apparatus] Closed in the default model.

2472. MAR08310
   fucfucfucgalacglc13galacglcgal14acglcgalgluside heparan sulfate [cytosol] ⇌ fucfucfucgalacglc13galacglcgal14acglcgalgluside heparan sulfate [Golgi apparatus]

2473. MAR08312
   fucfuc132galacglcgal14acglcgalgluside heparan sulfate [cytosol] → fucfuc132galacglcgal14acglcgalgluside heparan sulfate [Golgi apparatus] Closed in the default model.

2474. MAR08314
   fucfucfucgalacglcgal14acglcgalgluside heparan sulfate [cytosol] → fucfucfucgalacglcgal14acglcgalgluside heparan sulfate [Golgi apparatus] Closed in the default model.

2475. MAR08320
   IV3Neu5Ac,III4Fuc-Lc4Cer [cytosol] ⇌ IV3Neu5Ac,III4Fuc-Lc4Cer [Golgi apparatus]

2476. MAR08323
   lacto-N-fucopentaosyl-III-ceramide [cytosol] → lacto-N-fucopentaosyl-III-ceramide [Golgi apparatus] Closed in the default model.

2477. MAR08328
   3,8-LD1 [cytosol] → 3,8-LD1 [Golgi apparatus] Closed in the default model.

2478. MAR08335
   III3Fuc-nLc6Cer [cytosol] → III3Fuc-nLc6Cer [Golgi apparatus] Closed in the default model.

2479. MAR08338
   VI3NeuAc-nLc6Cer [cytosol] → VI3NeuAc-nLc6Cer [Golgi apparatus] Closed in the default model.

2480. MAR08793
   PAP [Golgi apparatus] → PAP [cytosol]

2481. MAR08834
   Pi [Golgi apparatus] → Pi [cytosol]

2482. MAR08874
   IV3NeuAc,III3Fuc-nLc4Cer [cytosol] → IV3NeuAc,III3Fuc-nLc4Cer [Golgi apparatus] Closed in the default model.

2483. MAR08880
   GD1beta [cytosol] → GD1beta [Golgi apparatus] Closed in the default model.

2484. MAR08882
   GD1c [cytosol] ⇌ GD1c [Golgi apparatus]

2485. MAR08895
   GP1calpha [cytosol] ⇌ GP1calpha [Golgi apparatus]

2486. MAR08897
   GP1c [cytosol] → GP1c [Golgi apparatus] Closed in the default model.

2487. MAR08900
   GQ1balpha [cytosol] ⇌ GQ1balpha [Golgi apparatus]

2488. MAR08902
   GQ1b [cytosol] → GQ1b [Golgi apparatus] Closed in the default model.

2489. MAR08904
   GT1a [cytosol] → GT1a [Golgi apparatus] Closed in the default model.

2490. MAR08920
   mannose [Golgi apparatus] → mannose [cytosol]

2491. MAR09665
   AMP [Golgi apparatus] → AMP [cytosol] Closed in the default model.

2492. MAR09666
   phosphatidate-LD-PC pool [Golgi apparatus] → phosphatidate-LD-PC pool [cytosol] Closed in the default model.

2493. phosphatidate-LD-PC pool transport(Cytosol to Mitochondria)
   phosphatidate-LD-PC pool [cytosol] → phosphatidate-LD-PC pool [mitochondria] Closed in the default model.

2494. MAR09667
   n5m2masn [Golgi apparatus] ⇌ n5m2masn [cytosol]

2495. MAR09648
   n5m2masn [cytosol] ⇌ n5m2masn [extracellular]

2496. MAR09668
   glcnac-alpha-1,4-core 2 [Golgi apparatus] → glcnac-alpha-1,4-core 2 [cytosol] Closed in the default model.

2497. MAR09655
   glcnac-alpha-1,4-core 2 [cytosol] → glcnac-alpha-1,4-core 2 [extracellular] Closed in the default model.

2498. MAR09669
   core 5 [Golgi apparatus] → core 5 [cytosol] Closed in the default model.

2499. MAR09660
   core 5 [cytosol] → core 5 [extracellular] Closed in the default model.

2500. MAR09670
   core 7 [Golgi apparatus] → core 7 [cytosol] Closed in the default model.

2501. MAR09661
   core 7 [cytosol] → core 7 [extracellular] Closed in the default model.

2502. MAR09671
   core 8 [Golgi apparatus] → core 8 [cytosol] Closed in the default model.

2503. MAR09662
   core 8 [cytosol] → core 8 [extracellular] Closed in the default model.

2504. MAR07182
   G00032 [Golgi apparatus] → G00032 [extracellular]

2505. MAR07330
   G00022 [Golgi apparatus] → G00022 [extracellular]

2506. MAR07307
   (alpha-D-mannosyl)8-beta-D-mannosyl-diacetylchitobiosyl-L-asparagine (protein) [endoplasmic reticulum] → (alpha-D-mannosyl)8-beta-D-mannosyl-diacetylchitobiosyl-L-asparagine (protein) [Golgi apparatus] Closed in the default model.

2507. MAR01809
   5beta-cholestan-3alpha,7alpha,12alpha-triol [cytosol] ⇌ 5beta-cholestan-3alpha,7alpha,12alpha-triol [endoplasmic reticulum]

2508. MAR00730
   ceramide pool [cytosol] ⇌ ceramide pool [endoplasmic reticulum]
   Genes: VAPA or CERT1 or VAPB or CSNK1G2 or PPM1L or PRKD1
   Evidence: PMID 10856719

2509. MAR00768
   glucosylceramide pool [cytosol] → glucosylceramide pool [endoplasmic reticulum]
   Genes: CERT1
   Evidence: PMID 10856719

2510. MAR00771
   SM pool [cytosol] → SM pool [endoplasmic reticulum] Closed in the default model.

2511. MAR00966
   5(S)-HETE [cytosol] → 5(S)-HETE [endoplasmic reticulum] Closed in the default model.

2512. MAR01143
   5-oxo-6-trans-LTB4 [cytosol] ⇌ 5-oxo-6-trans-LTB4 [endoplasmic reticulum]

2513. MAR01189
   5-oxo-(6E)-12-epi-LTB4 [cytosol] ⇌ 5-oxo-(6E)-12-epi-LTB4 [endoplasmic reticulum]

2514. MAR01240
   10,11-dihydro-20-trihydroxy-LTB4 [endoplasmic reticulum] → 10,11-dihydro-20-trihydroxy-LTB4 [cytosol]

2515. MAR01252
   20-CoA-20-oxo-LTB4 [cytosol] → 20-CoA-20-oxo-LTB4 [endoplasmic reticulum] Closed in the default model.

2516. MAR01269
   10,11-dihydro-LTB4-CoA [cytosol] → 10,11-dihydro-LTB4-CoA [endoplasmic reticulum]

2517. MAR01392, EC 1.14.99.1
   2 H+ [cytosol] + prostaglandin G1 [cytosol] ⇌ H2O [endoplasmic reticulum] + prostaglandin H1 [cytosol]
   Genes: PTGS2 or PTGS1

2518. MAR01937
   pregnenolone [cytosol] ⇌ pregnenolone [endoplasmic reticulum]

2519. MAR01998
   cortisol [cytosol] ⇌ cortisol [endoplasmic reticulum]

2520. MAR02039
   estrone [cytosol] ⇌ estrone [endoplasmic reticulum]

2521. MAR02066
   estrone-2,3-quinone [cytosol] ⇌ estrone-2,3-quinone [endoplasmic reticulum]

2522. MAR02081
   estrone-3,4-quinone [cytosol] ⇌ estrone-3,4-quinone [endoplasmic reticulum]

2523. MAR02092
   17beta-estradiol-3,4-quinone [cytosol] ⇌ 17beta-estradiol-3,4-quinone [endoplasmic reticulum]

2524. MAR02103
   17beta-estradiol-2,3-quinone [cytosol] ⇌ 17beta-estradiol-2,3-quinone [endoplasmic reticulum]

2525. MAR02554
   leukotriene B5 [cytosol] ⇌ leukotriene B5 [endoplasmic reticulum]

2526. MAR03953
   6-phospho-D-gluconate [cytosol] → 6-phospho-D-gluconate [endoplasmic reticulum] Closed in the default model.

2527. MAR04846
   AMP [cytosol] + ATP [endoplasmic reticulum] ⇌ AMP [endoplasmic reticulum] + ATP [cytosol]
   Evidence: PMID 14598172, 18406340, 9759482

2528. MAR04856
   glucose-6-phosphate [cytosol] ⇌ glucose-6-phosphate [endoplasmic reticulum]
   Genes: GPI or SLC37A4
   Evidence: PMID 11879177, 12062448

2529. MAR04876
   ribose-5-phosphate [cytosol] ⇌ ribose-5-phosphate [endoplasmic reticulum]

2530. MAR04877
   ribulose-5-phosphate [cytosol] → ribulose-5-phosphate [endoplasmic reticulum]
   Evidence: PMID 16756494 Closed in the default model.

2531. MAR04878
   UDP-glucose [cytosol] → UDP-glucose [endoplasmic reticulum]
   Evidence: PMID 7050120 Closed in the default model.

2532. MAR04883
   H2O [cytosol] → H2O [endoplasmic reticulum]
   Evidence: PMID 3888072, 4684694 Closed in the default model.

2533. MAR04894
   O2 [cytosol] ⇌ O2 [endoplasmic reticulum]

2534. MAR04906
   ADP [endoplasmic reticulum] + ATP [cytosol] → ADP [cytosol] + ATP [endoplasmic reticulum]
   Genes: NME1-NME2 or NME3 or NME4 or NME5 or NME7 or AK9 or NME6 or NME1 or NME2
   Evidence: PMID 1459, 18406340, 8132483, 14598172

2535. MAR04913
   CoA [cytosol] ⇌ CoA [endoplasmic reticulum]
   Evidence: PMID 14598172

2536. MAR04917
   CO2 [cytosol] ⇌ CO2 [endoplasmic reticulum]
   Evidence: PMID 3888072, 911815

2537. MAR04941
   CMP [cytosol] ⇌ CMP [endoplasmic reticulum]
   Evidence: PMID 7325681

2538. MAR05012
   N-acetyl-D-mannosamine [endoplasmic reticulum] → N-acetyl-D-mannosamine [extracellular]

2539. MAR05205
   apoA1 [cytosol] → apoA1 [endoplasmic reticulum]
   Evidence: PMID 12006608 Closed in the default model.

2540. MAR05245
   VLDL [endoplasmic reticulum] → VLDL [extracellular] Closed in the default model.

2541. MAR00006, EC 3.1.1.34, 3.1.1.23
   VLDL → 10385 TAG-VLDL pool + VLDL remnant  (extracellular)
   Genes: MGLL or ABHD12 or SDC1 or HSPG2 or ABHD6 or LPL or GPIHBP1 Closed in the default model.

2542. MAR00007, EC 3.1.1.34
   H2O + TAG-VLDL pool → 1,2-diacylglycerol-VLDL pool + fatty acid-VLDL pool  (extracellular)
   Genes: LPL Closed in the default model.

2543. MAR00008, EC 3.1.1.34
   1,2-diacylglycerol-VLDL pool + H2O → 1-acylglycerol-VLDL pool + fatty acid-VLDL pool  (extracellular)
   Genes: LPL Closed in the default model.

2544. MAR00009
   1-acylglycerol-VLDL pool [extracellular] → 1-acylglycerol-VLDL pool [cytosol]

2545. Triacylglycerol Transport, EC 3.1.6.2
   TAG-VLDL pool [extracellular] → TAG-VLDL pool [cytosol] Closed in the default model.

2546. Export of Triglyceride
   TAG-VLDL pool [cytosol] → TAG-VLDL pool [extracellular] Closed in the default model.

2547. TAG-VLDL pool transport (Cytosol to Endoplasmic reticulum)
   TAG-VLDL pool [cytosol] → TAG-VLDL pool [endoplasmic reticulum] Closed in the default model.

2548. MAR05241
   VLDL remnant [extracellular] → VLDL remnant [lysosome]
   Genes: LDLR

2549. MAR05342
   H+ [cytosol] + Pi [cytosol] ⇌ H+ [endoplasmic reticulum] + Pi [endoplasmic reticulum]
   Genes: SLC17A7 or SLC17A3
   Evidence: PMID 8691743

2550. MAR05347
   PPi [cytosol] → PPi [endoplasmic reticulum]
   Evidence: PMID 3031070, 6253473 Closed in the default model.

2551. MAR05354
   CDP-choline [cytosol] → CDP-choline [endoplasmic reticulum] Closed in the default model.

2552. MAR06386
   glucose-6-phosphate [cytosol] + Pi [endoplasmic reticulum] → glucose-6-phosphate [endoplasmic reticulum] + Pi [cytosol]
   Genes: SLC37A4
   Evidence: PMID 12811562 Closed in the default model.

2553. MAR06387
   Na+ [cytosol] + Pi [cytosol] → Na+ [endoplasmic reticulum] + Pi [endoplasmic reticulum]
   Evidence: PMID 17466261 Closed in the default model.

2554. MAR06388
   Pi [endoplasmic reticulum] + PPi [cytosol] → Pi [cytosol] + PPi [endoplasmic reticulum]
   Evidence: PMID 8691743 Closed in the default model.

2555. MAR06425
   alpha-tocotrienol [cytosol] → alpha-tocotrienol [endoplasmic reticulum] Closed in the default model.

2556. MAR06430
   13-carboxy-alpha-tocotrienol [endoplasmic reticulum] → 13-carboxy-alpha-tocotrienol [cytosol] Closed in the default model.

2557. MAR06431
   13-carboxy-alpha-tocotrienol [cytosol] → 13-carboxy-alpha-tocotrienol [mitochondria]

2558. MAR06445
   13-carboxy-gamma-tocotrienol [endoplasmic reticulum] → 13-carboxy-gamma-tocotrienol [cytosol] Closed in the default model.

2559. MAR06446
   13-carboxy-gamma-tocotrienol [cytosol] → 13-carboxy-gamma-tocotrienol [mitochondria]

2560. MAR06463
   gamma-tocopherol [cytosol] → gamma-tocopherol [endoplasmic reticulum] Closed in the default model.

2561. MAR06468
   13-carboxy-gamma-tocopherol [cytosol] → 13-carboxy-gamma-tocopherol [endoplasmic reticulum] Closed in the default model.

2562. MAR06475
   alpha-tocopherol [cytosol] → alpha-tocopherol [endoplasmic reticulum] Closed in the default model.

2563. MAR06480
   13-carboxy-alpha-tocopherol [endoplasmic reticulum] → 13-carboxy-alpha-tocopherol [cytosol] Closed in the default model.

2564. MAR06481
   13-carboxy-alpha-tocopherol [cytosol] → 13-carboxy-alpha-tocopherol [mitochondria]

2565. MAR07257
   dolichyl-phosphate [endoplasmic reticulum] → dolichyl-phosphate [cytosol]

2566. MAR07262
   dolichol [cytosol] ⇌ dolichol [endoplasmic reticulum]

2567. MAR07272
   dolichyl-phosphate-D-mannose [cytosol] → dolichyl-phosphate-D-mannose [endoplasmic reticulum]

2568. MAR07273
   G00006 [cytosol] → G00006 [endoplasmic reticulum]

2569. MAR07766
   SAM [cytosol] → SAM [endoplasmic reticulum] Closed in the default model.

2570. MAR07768
   SAH [cytosol] → SAH [endoplasmic reticulum] Closed in the default model.

2571. MAR07772
   NAD+ [endoplasmic reticulum] → NAD+ [cytosol]

2572. MAR07776
   NADH [cytosol] → NADH [endoplasmic reticulum]

2573. MAR07778
   NADP+ [endoplasmic reticulum] → NADP+ [cytosol] Closed in the default model.

2574. MAR07780
   NADPH [cytosol] → NADPH [endoplasmic reticulum] Closed in the default model.

2575. MAR07789
   FADH2 [cytosol] → FADH2 [endoplasmic reticulum]

2576. MAR07791
   FAD [endoplasmic reticulum] → FAD [cytosol]

2577. MAR07929
   11-deoxycortisol [cytosol] ⇌ 11-deoxycortisol [endoplasmic reticulum]

2578. MAR07933
   11-deoxycorticosterone [cytosol] ⇌ 11-deoxycorticosterone [endoplasmic reticulum]

2579. MAR07947
   pregnenolone sulfate [cytosol] → pregnenolone sulfate [endoplasmic reticulum] Closed in the default model.

2580. MAR07953
   dehydroepiandrosterone [cytosol] ⇌ dehydroepiandrosterone [endoplasmic reticulum]

2581. MAR07956
   testosterone [cytosol] ⇌ testosterone [endoplasmic reticulum]

2582. MAR07960
   6beta-hydroxytestosterone [cytosol] → 6beta-hydroxytestosterone [endoplasmic reticulum] Closed in the default model.

2583. MAR07963
   estrone-glucuronide [cytosol] → estrone-glucuronide [endoplasmic reticulum] Closed in the default model.

2584. MAR07966
   androsterone-glucuronide [cytosol] ⇌ androsterone-glucuronide [endoplasmic reticulum]

2585. MAR07969
   estradiol-17beta [cytosol] → estradiol-17beta [endoplasmic reticulum] Closed in the default model.

2586. MAR07981
   etiocholan-3alpha-ol-17-one 3-glucuronide [cytosol] ⇌ etiocholan-3alpha-ol-17-one 3-glucuronide [endoplasmic reticulum]

2587. MAR07983
   estriol [cytosol] ⇌ estriol [endoplasmic reticulum]

2588. MAR07985
   16-glucuronide-estriol [cytosol] ⇌ 16-glucuronide-estriol [endoplasmic reticulum]

2589. MAR07988
   5-alpha-dihydrotestosterone [cytosol] → 5-alpha-dihydrotestosterone [endoplasmic reticulum] Closed in the default model.

2590. MAR07989
   5alpha-dihydrotestosterone-glucuronide [cytosol] ⇌ 5alpha-dihydrotestosterone-glucuronide [endoplasmic reticulum]

2591. MAR08030
   N6,N6,N6-trimethyl-L-lysine [endoplasmic reticulum] → N6,N6,N6-trimethyl-L-lysine [cytosol]

2592. Transport of N6, N6, N6-Trimethyl-L-Lysine, Diffusion
   N6,N6,N6-trimethyl-L-lysine [cytosol] ⇌ N6,N6,N6-trimethyl-L-lysine [extracellular]

2593. MAR08058
   ebastine [cytosol] → ebastine [endoplasmic reticulum] Closed in the default model.

2594. MAR08060
   hydroxylated-ebastine [cytosol] → hydroxylated-ebastine [endoplasmic reticulum] Closed in the default model.

2595. MAR08234
   sphingosine-1-phosphate [cytosol] ⇌ sphingosine-1-phosphate [endoplasmic reticulum]

2596. MAR08236
   sphingosine [cytosol] ⇌ sphingosine [endoplasmic reticulum]

2597. MAR08239
   sphinganine-1-phosphate [cytosol] ⇌ sphinganine-1-phosphate [endoplasmic reticulum]

2598. MAR08347
   L-gulono-1,4-lactone [cytosol] → L-gulono-1,4-lactone [endoplasmic reticulum] Closed in the default model.

2599. MAR08350
   D-glucurono-6,3-lactone [cytosol] ⇌ D-glucurono-6,3-lactone [endoplasmic reticulum]

2600. MAR08351
   L-gulonate [endoplasmic reticulum] → L-gulonate [cytosol]

2601. MAR08358
   acetaldehyde [cytosol] ⇌ acetaldehyde [endoplasmic reticulum]

2602. MAR08382
   glucosaminyl-acylphosphatidylinositol [cytosol] → glucosaminyl-acylphosphatidylinositol [endoplasmic reticulum]

2603. MAR08594
   androsterone [cytosol] ⇌ androsterone [endoplasmic reticulum]

2604. MAR08715
   retinoyl-glucuronide [endoplasmic reticulum] → retinoyl-glucuronide [cytosol]

2605. MAR08714
   retinoyl-glucuronide [cytosol] → retinoyl-glucuronide [extracellular]

2606. MAR08716
   13-cis-retinoate [cytosol] → 13-cis-retinoate [endoplasmic reticulum] Closed in the default model.

2607. MAR08719
   13-cis-retinoyl-glucuronide [endoplasmic reticulum] → 13-cis-retinoyl-glucuronide [cytosol] Closed in the default model.

2608. MAR08718
   13-cis-retinoyl-glucuronide [cytosol] → 13-cis-retinoyl-glucuronide [extracellular]

2609. MAR08851
   testosterone glucuronide [cytosol] ⇌ testosterone glucuronide [endoplasmic reticulum]

2610. MAR08855
   thromboxane A2 [cytosol] → thromboxane A2 [endoplasmic reticulum] Closed in the default model.

2611. MAR08906
   4-hydroxy-17beta-estradiol [cytosol] → 4-hydroxy-17beta-estradiol [endoplasmic reticulum] Closed in the default model.

2612. MAR08919
   mannose [endoplasmic reticulum] → mannose [cytosol]

2613. MAR09625
   1,2-diacylglycerol-LD-PE pool [endoplasmic reticulum] → 1,2-diacylglycerol-LD-PE pool [cytosol]

2614. MAR09626
   sulfate [endoplasmic reticulum] → sulfate [cytosol] Closed in the default model.

2615. MAR09627
   LacCer pool [endoplasmic reticulum] ⇌ LacCer pool [cytosol]

2616. MAR09640
   LacCer pool [cytosol] ⇌ LacCer pool [extracellular]

2617. MAR08202
   LacCer pool [cytosol] ⇌ LacCer pool [lysosome]

2618. MAR08145
   LacCer pool [cytosol] ⇌ LacCer pool [Golgi apparatus]

2619. MAR09628
   GSSG [endoplasmic reticulum] ⇌ GSSG [cytosol]

2620. Oxidized Glutathione Irreversible Active Transport (Rbc)
   ATP [cytosol] + GSSG [cytosol] + H2O [cytosol] → ADP [cytosol] + GSSG [extracellular] + H+ [cytosol] + Pi [cytosol]
   Evidence: PMID 21749716 Closed in the default model.

2621. MAR09629
   gpi_sig [endoplasmic reticulum] ⇌ gpi_sig [cytosol]

2622. MAR09635
   gpi_sig [cytosol] ⇌ gpi_sig [extracellular]

2623. MAR09630
   m3gacpail_prot heparan sulfate [endoplasmic reticulum] ⇌ m3gacpail_prot heparan sulfate [cytosol]

2624. MAR09658
   m3gacpail_prot heparan sulfate [cytosol] ⇌ m3gacpail_prot heparan sulfate [extracellular]

2625. MAR09631
   mem2emgacpail_prot heparan sulfate [endoplasmic reticulum] ⇌ mem2emgacpail_prot heparan sulfate [cytosol]

2626. MAR09663
   mem2emgacpail_prot heparan sulfate [cytosol] ⇌ mem2emgacpail_prot heparan sulfate [extracellular]

2627. MAR09632
   dem2emgacpail_prot heparan sulfate [endoplasmic reticulum] ⇌ dem2emgacpail_prot heparan sulfate [cytosol]

2628. MAR09654
   dem2emgacpail_prot heparan sulfate [cytosol] ⇌ dem2emgacpail_prot heparan sulfate [extracellular]

2629. MAR09633
   dgpi_prot heparan sulfate [endoplasmic reticulum] ⇌ dgpi_prot heparan sulfate [cytosol]

2630. MAR09653
   dgpi_prot heparan sulfate [cytosol] ⇌ dgpi_prot heparan sulfate [extracellular]

2631. MAR09634
   ethanolamine-phosphate [endoplasmic reticulum] ⇌ ethanolamine-phosphate [cytosol]

2632. Transport of Ethanolamine Phosphate
   ethanolamine-phosphate [extracellular] ⇌ ethanolamine-phosphate [cytosol]

2633. MAR09716
   deoxycholoyl-CoA [endoplasmic reticulum] ⇌ deoxycholoyl-CoA [cytosol]

2634. MAR09724
   phosphatidate-LD-PC pool [endoplasmic reticulum] → phosphatidate-LD-PC pool [cytosol] Closed in the default model.

2635. MAR09732
   glycophosphatidylinositol-(GPI)-anchored-protein-precursor [endoplasmic reticulum] ⇌ glycophosphatidylinositol-(GPI)-anchored-protein-precursor [cytosol]

2636. MAR09731
   glycophosphatidylinositol-(GPI)-anchored-protein-precursor [cytosol] ⇌ glycophosphatidylinositol-(GPI)-anchored-protein-precursor [extracellular]

2637. 10-Formyltetrahydrofolate Mitochondrial Transport via Diffusion
   10-formyl-THF [cytosol] → 10-formyl-THF [mitochondria]
   Evidence: PMID 11375437 Closed in the default model.

2638. 5-Hydroxy-L-Tryptophan Secretion via Secretory Vesicle (ATP Driven), EC 1.13.11.52
   5-hydroxy-L-tryptophan [cytosol] + ATP [cytosol] + H2O [cytosol] → 5-hydroxy-L-tryptophan [extracellular] + ADP [cytosol] + H+ [cytosol] + Pi [cytosol]
   Genes: SLC18A1 or SLC18A2
   Evidence: PMID 12827358, 15383652 Closed in the default model.

2639. Cholesterol Precursor Intracellular Transport
   provitamin D3 [endoplasmic reticulum] ⇌ provitamin D3 [cytosol]

2640. Transport of Cholesta-5, 7-Dien-3Beta-Ol, Active Transport, EC 3.1.1.4
   ATP [cytosol] + H2O [cytosol] + provitamin D3 [cytosol] → ADP [cytosol] + H+ [cytosol] + Pi [cytosol] + provitamin D3 [extracellular] Closed in the default model.

2641. Transport of Cholesta-5, 7-Dien-3Beta-Ol, Diffusion, EC 3.1.1.4
   provitamin D3 [cytosol] ⇌ provitamin D3 [extracellular]

2642. Acetyl Coenzyme A Transport
   acetyl-CoA [cytosol] ⇌ acetyl-CoA [endoplasmic reticulum]
   Genes: SLC33A1

2643. Fatty Acid Intracellular Transport
   (7Z,10Z,13Z,16Z)-docosatetraenoyl-CoA [cytosol] → (7Z,10Z,13Z,16Z)-docosatetraenoyl-CoA [peroxisome] Closed in the default model.

2644. Adrenaline Secretion via Secretory Vesicle (ATP Driven)
   adrenaline [cytosol] + ATP [cytosol] + H2O [cytosol] → ADP [cytosol] + adrenaline [extracellular] + H+ [cytosol] + Pi [cytosol]
   Genes: SLC18A1 or SLC18A2
   Evidence: PMID 12827358, 15383652 Closed in the default model.

2645. V-Type ATPase, H+ Transporting, Lysosomal, EC 3.6.3.14
   ATP [cytosol] + H2O [cytosol] → ADP [cytosol] + H+ [lysosome] + Pi [cytosol]
   Genes: ((ATP6V0A4 and ATP6V0E1 and ATP6V0B and ATP6V0D2 and ATP6V0C) or (ATP6V0E1 and ATP6V0B and ATP6V0D2 and ATP6V0A2 and ATP6V0C) or (ATP6V0A4 and ATP6V0E1 and ATP6V0B and ATP6V0D1 and ATP6V0C) or (ATP6V0A1 and ATP6V0E1 and ATP6V0B and ATP6V0D2 and ATP6V0C) or (ATP6V0A1 and ATP6V0E1 and ATP6V0B and ATP6V0D1 and ATP6V0C) or (TCIRG1 and ATP6V0E1 and ATP6V0B and ATP6V0D1 and ATP6V0C) or (ATP6V0E1 and ATP6V0B and ATP6V0D1 and ATP6V0A2 and ATP6V0C) or (TCIRG1 and ATP6V0E1 and ATP6V0B and ATP6V0D2 and ATP6V0C)) and ((ATP6V1H and ATP6V1D and ATP6V1A and ATP6V1F and ATP6V1G1 and ATP6V1B2 and ATP6V1C1 and ATP6V1E2) or (ATP6V1H and ATP6V1D and ATP6V1A and ATP6V1B1 and ATP6V1F and ATP6V1G1 and ATP6V1C1 and ATP6V1E2) or (ATP6V1H and ATP6V1D and ATP6V1A and ATP6V1F and ATP6V1G1 and ATP6V1C2 and ATP6V1B2 and ATP6V1E2) or (ATP6V1H and ATP6V1D and ATP6V1A and ATP6V1F and ATP6V1E1 and ATP6V1G1 and ATP6V1B2 and ATP6V1C1) or (ATP6V1H and ATP6V1D and ATP6V1A and ATP6V1B1 and ATP6V1F and ATP6V1E1 and ATP6V1G1 and ATP6V1C1) or (ATP6V1H and ATP6V1D and ATP6V1A and ATP6V1F and ATP6V1B2 and ATP6V1C1 and ATP6V1G2 and ATP6V1E2) or (ATP6V1H and ATP6V1D and ATP6V1A and ATP6V1F and ATP6V1C2 and ATP6V1B2 and ATP6V1G2 and ATP6V1E2) or (ATP6V1H and ATP6V1D and ATP6V1A and ATP6V1F and ATP6V1E1 and ATP6V1B2 and ATP6V1C1 and ATP6V1G2) or (ATP6V1H and ATP6V1D and ATP6V1A and ATP6V1B1 and ATP6V1F and ATP6V1E1 and ATP6V1G3 and ATP6V1C1) or (ATP6V1H and ATP6V1D and ATP6V1A and ATP6V1F and ATP6V1C2 and ATP6V1B2 and ATP6V1G3 and ATP6V1E2) or (ATP6V1H and ATP6V1D and ATP6V1A and ATP6V1B1 and ATP6V1F and ATP6V1E1 and ATP6V1C2 and ATP6V1G2) or (ATP6V1H and ATP6V1D and ATP6V1A and ATP6V1B1 and ATP6V1F and ATP6V1C2 and ATP6V1G2 and ATP6V1E2) or (ATP6V1H and ATP6V1D and ATP6V1A and ATP6V1B1 and ATP6V1F and ATP6V1E1 and ATP6V1C1 and ATP6V1G2) or (ATP6V1H and ATP6V1D and ATP6V1A and ATP6V1F and ATP6V1B2 and ATP6V1G3 and ATP6V1C1 and ATP6V1E2) or (ATP6V1H and ATP6V1D and ATP6V1A and ATP6V1F and ATP6V1E1 and ATP6V1B2 and ATP6V1G3 and ATP6V1C1) or (ATP6V1H and ATP6V1D and ATP6V1A and ATP6V1B1 and ATP6V1F and ATP6V1C1 and ATP6V1G2 and ATP6V1E2) or (ATP6V1H and ATP6V1D and ATP6V1A and ATP6V1B1 and ATP6V1F and ATP6V1G3 and ATP6V1C1 and ATP6V1E2) or (ATP6V1H and ATP6V1D and ATP6V1A and ATP6V1F and ATP6V1E1 and ATP6V1C2 and ATP6V1B2 and ATP6V1G3) or (ATP6V1H and ATP6V1D and ATP6V1A and ATP6V1F and ATP6V1E1 and ATP6V1C2 and ATP6V1B2 and ATP6V1G2) or (ATP6V1H and ATP6V1D and ATP6V1A and ATP6V1B1 and ATP6V1F and ATP6V1E1 and ATP6V1C2 and ATP6V1G3) or (ATP6V1H and ATP6V1D and ATP6V1A and ATP6V1B1 and ATP6V1F and ATP6V1C2 and ATP6V1G3 and ATP6V1E2) or (ATP6V1H and ATP6V1D and ATP6V1A and ATP6V1B1 and ATP6V1F and ATP6V1G1 and ATP6V1C2 and ATP6V1E2) or (ATP6V1H and ATP6V1D and ATP6V1A and ATP6V1B1 and ATP6V1F and ATP6V1E1 and ATP6V1G1 and ATP6V1C2) or (ATP6V1H and ATP6V1D and ATP6V1A and ATP6V1F and ATP6V1E1 and ATP6V1G1 and ATP6V1C2 and ATP6V1B2))
   Evidence: PMID 10224039, 12628346

2646. Benzoate Transport (Diffusion), EC 3.5.1.6
   benzoate [extracellular] ⇌ benzoate [cytosol]

2647. Benzene Transporter, Endoplasmic Reticulum
   benzoate [cytosol] ⇌ benzoate [endoplasmic reticulum]

2648. Intracellular Transport of Benzoate
   benzoate [cytosol] → benzoate [mitochondria] Closed in the default model.

2649. Intracellular Transport, EC 1.1.1.197
   CDP-diacylglycerol-LD-PI pool [cytosol] → CDP-diacylglycerol-LD-PI pool [mitochondria] Closed in the default model.

2650. Fatty Acid Intracellular Transport
   (7Z,10Z,13Z,16Z,19Z)-docosapentaenoyl-CoA [cytosol] → (7Z,10Z,13Z,16Z,19Z)-docosapentaenoyl-CoA [peroxisome] Closed in the default model.

2651. Crmp Hs Transport, EC 2.7.7.15
   ceramide-1P pool [cytosol] → ceramide-1P pool [extracellular]
   Evidence: PMID 15585321 Closed in the default model.

2652. Carnitine Transport Peroxisome to Mitochondria
   4,8-dimethylnonanoylcarnitine [peroxisome] → 4,8-dimethylnonanoylcarnitine [mitochondria]
   Evidence: PMID 12814641, 15464416 Closed in the default model.

2653. Bile Acid Intracellular Transport, EC 1.14.19.1
   glycochenodeoxycholate [peroxisome] ⇌ glycochenodeoxycholate [cytosol]

2654. MAR01859
   glycochenodeoxycholate [cytosol] + lepidimoide [cytosol] ⇌ glycochenodeoxycholate [extracellular] + lepidimoide [extracellular]

2655. Bile Acid Intracellular Transport, EC 1.14.19.1
   glycochenodeoxycholate [extracellular] ⇌ glycochenodeoxycholate [cytosol]

2656. MAR01852
   glycocholate [cytosol] + lepidimoide [cytosol] ⇌ glycocholate [extracellular] + lepidimoide [extracellular]
   Genes: SLC10A1
   Evidence: PMID 15975683

2657. MAR08879
   glycocholate [extracellular] + HCO3- [cytosol] → glycocholate [cytosol] + HCO3- [extracellular]
   Genes: SLCO1A2 or SLCO1B3 or SLCO1B1 Closed in the default model.

2658. Bile Acid Intracellular Transport, EC 2.4.1.88
   glycocholate [extracellular] → glycocholate [cytosol] Closed in the default model.

2659. Dihydrofolate Reversible Mitochondrial Transport, EC 2.8.2.2
   dihydrofolate [cytosol] ⇌ dihydrofolate [mitochondria]
   Evidence: PMID 11375437

2660. Lipid, Flip-Flop Intracellular Transport, EC 6.3.2.17
   farnesyl-PP [peroxisome] → farnesyl-PP [cytosol]
   Evidence: PMID 12840657 Closed in the default model.

2661. Transport of Farnesyl Diphosphate into the Endoplasmic Reticulum
   farnesyl-PP [cytosol] ⇌ farnesyl-PP [endoplasmic reticulum]

2662. Lipid, Flip-Flop Intracellular Transport, EC 6.3.2.17
   farnesyl-PP [peroxisome] ⇌ farnesyl-PP [endoplasmic reticulum]
   Evidence: PMID 12121718, 12840657, 14713247

2663. Blood Group Intracellular Transport
   Ley Glycolipid [extracellular] → Ley Glycolipid [cytosol] Closed in the default model.

2664. Blood Group Intracellular Transport
   Ley Glycolipid [Golgi apparatus] → Ley Glycolipid [cytosol] Closed in the default model.

2665. Blood Group Intracellular Transport
   Leb Glycolipid [extracellular] ⇌ Leb Glycolipid [cytosol]

2666. Blood Group Intracellular Transport, EC 3.2.1.51
   Leb Glycolipid [Golgi apparatus] ⇌ Leb Glycolipid [cytosol]

2667. Transport of Galactosyl Glucosyl Ceramide, EC 3.2.1.23
   Galactosyl Glucosyl Ceramide [cytosol] ⇌ Galactosyl Glucosyl Ceramide [Golgi apparatus]

2668. Transport of Galactosyl Glucosyl Ceramide, EC 3.2.1.23
   Galactosyl Glucosyl Ceramide [cytosol] ⇌ Galactosyl Glucosyl Ceramide [lysosome]

2669. Bile Acid Intracellular Transport
   glycocholate [peroxisome] → glycocholate [cytosol] Closed in the default model.

2670. Transport of Guanosine-5'-Diphosphate, EC 2.1.2.10
   GDP [cytosol] ⇌ GDP [Golgi apparatus]

2671. Secretion of L-Glycerate, EC 1.2.3.5
   (S)-Glycerate [cytosol] → (S)-Glycerate [extracellular]
   Evidence: PMID 9604805

2672. Transport of Trans-Hexadec-2-Enoyl Coenzyme A
   (2E)-hexadecenoyl-CoA [cytosol] → (2E)-hexadecenoyl-CoA [peroxisome] Closed in the default model.

2673. H+/K+ Gastric/Non-Gastric P-ATPase And ABC ATPase, EC 3.6.3.10
   ATP [cytosol] + H2O [cytosol] + K+ [extracellular] → ADP [cytosol] + H+ [extracellular] + K+ [cytosol] + Pi [cytosol]
   Genes: ATP4A and ATP4B
   Evidence: PMID 2160952, 7900835 Closed in the default model.

2674. Hydroxymethylglutaryl Coenzyme A Reversible Peroxisomal Transport
   HMG-CoA [cytosol] → HMG-CoA [peroxisome]
   Evidence: PMID 14713247 Closed in the default model.

2675. H Transporter, Endoplasmic Reticulum
   H+ [cytosol] → H+ [endoplasmic reticulum] Closed in the default model.

2676. H Transporter, Peroxisome
   H+ [cytosol] → H+ [peroxisome] Closed in the default model.

2677. Lactose Transport from Golgi to Extracellular (Via Vesicle), EC 1.14.13.9
   lactose [Golgi apparatus] → lactose [extracellular] Closed in the default model.

2678. Transport of Lipoate  via Sodium Symport
   ATP [cytosol] + H2O [cytosol] + lipoic acid [extracellular] + Na+ [extracellular] → ADP [cytosol] + H+ [cytosol] + lipoic acid [cytosol] + Na+ [cytosol] + Pi [cytosol]
   Genes: SLC5A6
   Evidence: PMID 10329687, 10334869, 12646417, 15561972, 9516450

2679. Lysophosphatidylcholine Transport
   2-lysolecithin pool [extracellular] ⇌ 2-lysolecithin pool [cytosol]
   Evidence: PMID 9430701

2680. Monoacylglycerol 2 Transport, EC 1.2.1.5
   1-acylglycerol-3P pool [extracellular] → 1-acylglycerol-3P pool [cytosol]
   Evidence: PMID 10344773 Closed in the default model.

2681. Sodium Transport (Uniport)
   Na+ [extracellular] → Na+ [cytosol]
   Genes: SLC5A1 or SLC5A5 or SLC5A3
   Evidence: PMID 10893432, 11024018, 11034615, 12679487, 12748858, 1372904, 15546855, 2490366, 7537337, 7789985, 8063771, 8559252, 8806637, 9341168 Closed in the default model.

2682. Sodium/Ammonium Proton Antiporter
   Na+ [cytosol] + NH4+ [extracellular] → Na+ [extracellular] + NH4+ [cytosol]
   Genes: SLC9A3 or SLC9A1 or SLC9A2
   Evidence: PMID 10444453, 12845533, 2536298, 2581505, 7631746, 8199403, 8595899 Closed in the default model.

2683. Transport of Ammonium ion via Proton Antiport, EC 2.7.4.6
   H+ [extracellular] + NH4+ [cytosol] ⇌ H+ [cytosol] + NH4+ [extracellular]
   Genes: RHAG or RHBG
   Evidence: PMID 10444453, 11024028, 12920597, 1417776, 14966114, 15284342, 8595899

2684. Fatty Acid Intracellular Transport
   octanoyl-CoA [cytosol] → octanoyl-CoA [peroxisome] Closed in the default model.

2685. Oxalate Transport Out of Peroxisome, EC 4.1.1.23
   oxalate [peroxisome] → oxalate [cytosol]
   Evidence: PMID 15240345 Closed in the default model.

2686. Phosphatidate Transport, Nuclear
   phosphatidate-LD-TAG pool [cytosol] → phosphatidate-LD-TAG pool [nucleus] Closed in the default model.

2687. Phosphatidylcholine Flippase, EC 3.6.3.1
   ATP [cytosol] + H2O [cytosol] + PC-LD pool [mitochondria] → ADP [cytosol] + H+ [cytosol] + PC-LD pool [cytosol] + Pi [cytosol]
   Genes: ATP10A
   Evidence: PMID 10856717, 11353404

2688. MAR00476
   ATP [cytosol] + H2O [cytosol] + PC-LD pool [cytosol] → ADP [cytosol] + H+ [cytosol] + PC-LD pool [extracellular] + Pi [cytosol]
   Genes: ABCB4 or ABCA1
   Evidence: PMID 16858612 Closed in the default model.

2689. MAR00734
   PC-LD pool [cytosol] ⇌ PC-LD pool [Golgi apparatus]

2690. Transport of Phosphatidylcholine
   PC-LD pool [cytosol] → PC-LD pool [extracellular]

Subsystem: Transport reactions